Glycerolipid metabolism in Saccharopolyspora erythraea NRRL 2338
Subsystem of KBase model GCF_000062885.1, a genome-scale metabolic model of Saccharopolyspora erythraea NRRL 2338. It holds 4 reactions and 31 genes.
The model file names no subsystems; reactions are grouped by the subsystem or pathway that their identifiers have in BiGG, VMH, KEGG or MetaCyc, so a group may be only a fragment of its pathway.

reaction | equation | compartment | EC | gene rule | PMID
ATP:glycerol 3-phosphotransferase | ATP + Glycerol <-> ADP + H+ + Glycerol-3-phosphate | cytosol | 2.7.1.30 | glpK | -
Glycerol:NAD+ oxidoreductase | NAD + Glycerol <-> NADH + H+ + D-Glyceraldehyde | cytosol | 1.1.1.-, 1.1.1.1, 1.1.1.21 | adhP and SACE_RS14285 and SACE_RS13295 and SACE_RS21905 and SACE_RS09525 and SACE_RS07540 and SACE_RS11610 and SACE_RS23525 and SACE_RS14280 and mdo and SACE_RS12905 and SACE_RS06810 and SACE_RS09330 and SACE_RS13270 and SACE_RS19825 and SACE_RS09030 | -
D-Glyceraldehyde:NAD+ oxidoreductase | H2O + NAD + D-Glyceraldehyde -> NADH + 2 H+ + Glycerate | cytosol | 1.2.1.3 | SACE_RS23885 and SACE_RS19255 and exaC and SACE_RS12690 and SACE_RS31585 and SACE_RS06565 and exaC and SACE_RS19950 and SACE_RS12815 and SACE_RS14045 and SACE_RS31580 and SACE_RS30010 | -
ATP:glycerone phosphotransferase | ATP + Glycerone <-> ADP + H+ + Glycerone-phosphate | cytosol | 2.7.1.29 | SACE_RS25540 and SACE_RS25165 and SACE_RS23105 | -